SRR9275106.asm1 (Gibbons-Lab/2021_microbiome_course_data): Inositol phosphate metabolism
Organism: an organism or community that the file does not name
3 reactions and 2 genes.
The model file names no subsystems; reactions are grouped by the subsystem or pathway that their identifiers have in BiGG, VMH, KEGG or MetaCyc, so a group may be only a fragment of its pathway.

1. Myo Inositol 1 phosphate synthase, EC 5.5.1.4
   D-Glucose 6-phosphate → 1D-myo-Inositol 1-phosphate  (cytosol)
   Genes: k141_23_14

2. 1D-myo-inositol-3-phosphate lyase (isomerizing), EC 5.5.1.4
   D-Glucose 6-phosphate ⇌ 1D-myo-Inositol 3-phosphate  (cytosol)
   Genes: k141_23_14

3. 1D-myo-Inositol 3-phosphate phosphohydrolase, EC 3.1.3.25
   H2O + 1D-myo-Inositol 3-phosphate → Myo-Inositol + Phosphate  (cytosol)
   Genes: k141_69_7

Genes: k141_23_14, k141_69_7